Organism: Saccharomyces cerevisiae
Category: Metabolite Pathway / Metabolic

## Description
The biosynthesis of cardiolipin (CL) begins in the endoplasmic reticulum. Glycerone phosphate interacts with an NADPH resulting in the release of NADP and glycerol 3-phosphate. Glycerol 3-phosphate reacts with glycerol-3-phosphate O-acyltransferase resulting in the release of 1-acyl-sn-glycerol 3-phosphate (lysophosphatidic acid or LysoPA). The resulting compound reacts with an acyl-CoA via lysophosphatidate acyltransferase, resulting in the release of a phosphatidic acid (PA or 1,2-diacyl-sn-glycerol 3-phosphate). Phosphatidic acid is transported to the mitochondrial outer membrane. Once in, it gets transported into the mitochondrial inner membrane. The phosphatidic acid reacts with cytidine triphosphate through a phosphatidate cytidyltransferase resulting in the release of a CDP-diacylglycerol (CDP-DG). The resulting compound reacts with a glycerol 3-phosphate through a CDP-diacylglycerol-glycerol-3-phosphate 3-phosphatidyltransferase resulting in the release of cytidine monophosphate and phosphatidylglycerophosphate (PGP). PGP reacts with phosphatidylglycerophosphatase GEP4 resulting in the release of phosphatidylglycerol (PG). PG reacts with a CDP-DG through a cardiolipin synthase resulting in the release of CL and cytidine monophosphate. Cardiolipin remodelling begins with the removal of an acyl chain to form 1-monolysocardiolipin (1-MLCL) via the lipase Cld1p. This is followed by the enzyme Taz1p transferring an acyl chain from a phospholipid (e.g. phosphatidylcholine) to reform cardiolipin.

## Reactions
1. Hydrogen Ion + Glycerone phosphate + NADPH => NADP + Glycerol 3-phosphate
2. (2E)-Hexadecenoyl-CoA + Glycerol 3-phosphate => Coenzyme A + 1-palmitoylglycerol 3-phosphate; catalysed by Glycerol-3-phosphate O-acyltransferase (GPT2, SCT1)
3. Palmityl-CoA + 1-palmitoylglycerol 3-phosphate => Coenzyme A + PA(12:0/15:1(9Z)); catalysed by oleoyl-CoA: lysophosphatidate acyltransferase (LOA1, ALE1, TGL4, SLC1, TGL5)
4. Transport: PA(12:0/15:1(9Z)) [Mitochondrial Outer Membrane] => PA(12:0/15:1(9Z)) [Inner Membrane]; transporter: Ups1/Mdm35p heterodimer (UPS1, MDM35)
5. Transport: PA(12:0/15:1(9Z)) [Endoplasmic Reticulum] => PA(12:0/15:1(9Z)) [Mitochondrial Outer Membrane]; transporter: ERMES COMPLEX (MMM1, MDM12, MDM10, MDM34)
6. Cytidine triphosphate + Hydrogen Ion + PA(12:0/15:1(9Z)) => CDP-DG(12:0/15:1(9Z)) + Pyrophosphate; catalysed by Phosphatidate cytidylyltransferase (CDS1, TAM41); EC 2.7.7.41
7. CDP-DG(12:0/15:1(9Z)) + Glycerol 3-phosphate => Cytidine monophosphate + PGP(16:0/16:0) + Hydrogen Ion; catalysed by CDP-diacylglycerol--glycerol-3-phosphate 3-phosphatidyltransferase (PGS1); EC 2.7.8.5
8. Water + PGP(16:0/16:0) => PG(16:0/16:0) + Phosphate; catalysed by Phosphatidylglycerophosphatase GEP4, mitochondrial (GEP4); EC 3.1.3.27
9. PG(16:0/16:0) + CDP-DG(18:0/23:1(11Z)) => Cytidine monophosphate + CL(12:0/15:1(9Z)/18:0/23:1(11Z)) + Hydrogen Ion; catalysed by Cardiolipin synthase (CMP-forming) (CRD1); EC 2.7.8.41
10. CL(12:0/15:1(9Z)/18:0/23:1(11Z)) => CL(12:0/15:1(9Z)/18:0/23:1(11Z)) (the change is not specified)
11. CL(12:0/15:1(9Z)/18:0/23:1(11Z)) => 1-MLCL(0:0/12:0/15:1(9Z)/18:0); catalysed by lipase Cldp1 (CENPK1137D_3078)
12. 1-MLCL(0:0/12:0/15:1(9Z)/18:0) => 2-MLCL(12:0/15:1(9Z)/18:0/0:0)
13. 2-MLCL(12:0/15:1(9Z)/18:0/0:0) => 2-MLCL(12:0/15:1(9Z)/18:0/0:0) (the change is not specified)
14. 2-MLCL(12:0/15:1(9Z)/18:0/0:0) => CL(12:0/15:1(9Z)/18:0/23:1(11Z)); catalysed by transacylase Taz1p (CENPK1137D_1833)

## Proteins
Glycerol-3-phosphate O-acyltransferase 2 (GPT2, P36148); Glycerol-3-phosphate O-acyltransferase 1 (SCT1, P32784); acyl-CoA:lyso-phospholipid acyltransferase (ALE1, Q08548); Probable 1-acyl-sn-glycerol-3-phosphate acyltransferase (SLC1, P33333); Lipase 4 (TGL4, P36165); Lysophosphatidic acid:oleoyl-CoA acyltransferase 1 (LOA1, Q06508); Lipase 5 (TGL5, Q12043); CDP-diacylglycerol--glycerol-3-phosphate 3-phosphatidyltransferase (PGS1, P25578); Phosphatidate cytidylyltransferase, mitochondrial (TAM41, P53230); Phosphatidylglycerophosphatase GEP4, mitochondrial (GEP4, P38812); Protein UPS1, mitochondrial (UPS1, Q05776); Mitochondrial distribution and morphology protein 34 (MDM34, P53083); Phosphatidate cytidylyltransferase (CDS1, P38221); Mitochondrial distribution and morphology protein 35 (MDM35, O60200); Maintenance of mitochondrial morphology protein 1 (MMM1, P41800); Mitochondrial distribution and morphology protein 10 (MDM10, P18409); Mitochondrial distribution and morphology protein 12 (MDM12, Q92328); Cardiolipin synthase (CMP-forming) (CRD1, Q07560); lipase Cldp1 (CENPK1137D_3078, N1P9W4); transacylase Taz1p (CENPK1137D_1833, N1NWI7)

## Metabolites
(2E)-Hexadecenoyl-CoA; 1-MLCL(0:0/12:0/15:1(9Z)/18:0); 1-palmitoylglycerol 3-phosphate; 2-MLCL(12:0/15:1(9Z)/18:0/0:0); CDP-DG(12:0/15:1(9Z)); CDP-DG(18:0/23:1(11Z)); CL(12:0/15:1(9Z)/18:0/23:1(11Z)); Coenzyme A; Cytidine monophosphate; Cytidine triphosphate; Glycerol 3-phosphate; Glycerone phosphate; Hydrogen Ion; NADP; NADPH; PA(12:0/15:1(9Z)); PG(16:0/16:0); PGP(16:0/16:0); Palmityl-CoA; Phosphate; Pyrophosphate; Water

## References
PMID 8196651, PMID 7961476, PMID 15210723, PMID 7476212, PMID 8789261, PMID 9169874, PMID 11544256, PMID 8196765, PMID 24374639, PMID 7608137, PMID 1332308, PMID 8972579, PMID 8203164

Pathway: Cardiolipin Biosynthesis CL(12:0/15:1(9Z)/18:0/23:1(11Z)) (SMP0006309, PW007107)